Organism: Rattus norvegicus
Category: Metabolic
Propagated by homology from PW026121

Description:
A triglyceride (TG, triacylglycerol, TAG, or triacylglyceride) is an ester derived from glycerol and three fatty acids. Triglycerides are the main constituents of body fat in humans and other animals, as well as vegetable fat. They are also present in the blood to enable the bidirectional transference of adipose fat and blood glucose from the liver, and are a major component of human skin oils. (Wikipedia) De novo biosynthesis of triglycerides is also known as the phosphatidic acid pathway, and it is mainly associated with the liver and adipose tissue. All membrane-localized enzymes are coloured dark green in the image. First, dihydroxyacetone phosphate (or glycerone phosphate) from glycolysis is used by the cytosolic enzyme glycerol-3-phosphate dehydrogenase [NAD(+)] to synthesize sn-glycerol 3-phosphate. Second, the mitochondrial outer membrane enzyme glycerol-3-phosphate acyltransferase esterifies an acyl-group to the sn-1 position of sn-glycerol 3-phosphate to form 1-acyl-sn-glycerol 3-phosphate (lysophosphatidic acid or LPA). The next three steps are localized to the endoplasmic reticulum membrane. The enzyme 1-acyl-sn-glycerol-3-phosphate acyltransferase converts LPA into phosphatidic acid (1,2-diacyl-sn-glycerol 3-phosphate) by esterifying an acyl-group to the sn-2 position of the glycerol backbone. Next, magnesium-dependent phosphatidate phosphatase catalyzes the conversion of phosphatidic acid into diacylglycerol. Last, the enzyme diacylglycerol O-acyltransferase synthesizes triacylglycerol from diacylglycerol and a fatty acyl-CoA.

Reactions among these elements:
1. Dihydroxyacetone phosphate + NADH => Glycerol 3-phosphate + NAD; enzyme: Glycerol-3-phosphate dehydrogenase [NAD(+)], cytoplasmic
2. Adrenoyl-CoA + Glycerol 3-phosphate => Coenzyme A + LysoPA(22:4(7Z,10Z,13Z,16Z)/0:0); enzyme: Glycerol-3-phosphate acyltransferase (Gpat2)
3. LysoPA(22:4(7Z,10Z,13Z,16Z)/0:0) + Stearoyl-CoA => Coenzyme A + PA(22:4(7Z,10Z,13Z,16Z)/18:0); enzyme: 1-Acyl-sn-glycerol-3-phosphate acyltransferase
4. PA(22:4(7Z,10Z,13Z,16Z)/18:0) + Water => DG(22:4(7Z,10Z,13Z,16Z)/18:0/0:0) + Phosphate; enzyme: Phosphatidate phosphatase
5. DG(22:4(7Z,10Z,13Z,16Z)/18:0/0:0) + Stearidonoyl-CoA => TG(22:4(7Z,10Z,13Z,16Z)/18:0/18:4(6Z,9Z,12Z,15Z)) + Coenzyme A; enzyme: Diacylglycerol O-acyltransferase

Proteins:
Glycerol-3-phosphate dehydrogenase [NAD(+)], cytoplasmic (Gpd1, Q5I0F4)

Metabolites:
Adrenoyl-CoA; Coenzyme A; DG(22:4(7Z,10Z,13Z,16Z)/18:0/0:0); Dihydroxyacetone phosphate; Glycerol 3-phosphate; Hydrogen Ion; LysoPA(22:4(7Z,10Z,13Z,16Z)/0:0); NAD; NADH; PA(22:4(7Z,10Z,13Z,16Z)/18:0); Phosphate; Stearidonoyl-CoA; Stearoyl-CoA; TG(22:4(7Z,10Z,13Z,16Z)/18:0/18:4(6Z,9Z,12Z,15Z)); Water

Pathway: De Novo Triacylglycerol Biosynthesis TG(22:4(7Z,10Z,13Z,16Z)/18:0/18:4(6Z,9Z,12Z,15Z)) (PW175447)